modelPP_EST (edkerk/pcSecYeastSpecies): Arginine and proline metabolism
Organism: Komagataella phaffii GS115
7 reactions.
The model file names no subsystems; reactions are grouped by the subsystem or pathway that their identifiers have in BiGG, VMH, KEGG or MetaCyc, so a group may be only a fragment of its pathway.

1. N-acetylputrescine: oxygen oxireductase (deaminating) (APRTO2), EC 1.4.3.4
   H2O + Oxygen + N-Acetylputrescine → Ammonium + H2O2 + N4-Acetylaminobutanal  (cytoplasm)

2. N4-Acetylaminobutanal:NAD+ oxidoreductase (NABTNO), EC 1.2.1.3
   H2O + NAD+ + N4-Acetylaminobutanal → 2 H+ + NADH + 4-Acetamidobutanoate  (cytoplasm)

3. carbamoyl-phosphate synthase (glutamine-hydrolysing), nuclear (CBPSn), EC 6.3.5.5
   2 ATP + H2O + Bicarbonate + L-Glutamine → 2 ADP + 2 H+ + Phosphate + L-Glutamate + Carbamoyl phosphate  (nucleus)

4. Spermidine acetyltransferase (SPMDAT1), EC 2.3.1.57
   Acetyl-CoA + Spermidine → H+ + CoA + N1-Acetylspermidine  (cytoplasm)

5. methylthioadenosine nucleosidase (MTAN), EC 3.2.2.16, 3.2.2.9
   H2O + 5-Methylthioadenosine → Adenine + 5-Methylthio-D-ribose  (cytoplasm)

6. 5-methylthioribose kinase (MTRK), EC 2.7.1.100
   ATP + 5-Methylthio-D-ribose ⇌ H+ + ADP + 5-Methylthio-5-deoxy-D-ribose 1-phosphate  (cytoplasm)

7. L-Proline,2-oxoglutarate:oxygen oxidoreductase (4-hydroxylating) (ER) (PROAKGOX1r), EC 1.14.11, 1.14.11.2
   2-Oxoglutarate + Oxygen + L-Proline ⇌ CO2 + Succinate + trans-4-Hydroxy-L-proline  (cytoplasm)